Chloroalkane and chloroalkene degradation - Salmonella enterica subsp. enterica serovar Bovismorbificans
KEGG pathway senb00625
Organism: Salmonella enterica subsp. enterica serovar Bovismorbificans (Prokaryotes > Bacteria > Enterobacteria > Salmonella)
The steps and any description are KEGG's general ones. This genome's genes are matched to them by orthology.
Class: Metabolism > Xenobiotics biodegradation and metabolism

## Reactions
Chloroacetic acid => Glycolate. Chloroacetic acid + H2O <=> Glycolate + Hydrochloric acid (R05287, EC 3.8.1.3). Catalysed by haloacetate dehalogenase: deh (BN855_3240).
trans-3-Chloro-2-propene-1-ol => trans-3-Chloroallyl aldehyde. trans-3-Chloro-2-propene-1-ol + NAD+ <=> trans-3-Chloroallyl aldehyde + NADH + H+ (R05233, EC 1.1.1.1). Catalysed by S-(hydroxymethyl)glutathione dehydrogenase / alcohol dehydrogenase: BN855_16730; acetaldehyde dehydrogenase / alcohol dehydrogenase: adhE (BN855_18030); alcohol dehydrogenase, propanol-preferring: adhP (BN855_16130); alcohol dehydrogenase: BN855_41150.
cis-3-Chloro-2-propene-1-ol => cis-3-Chloroallyl aldehyde. cis-3-Chloro-2-propene-1-ol + NAD+ <=> cis-3-Chloroallyl aldehyde + NADH + H+ (R05234, EC 1.1.1.1). Catalysed by S-(hydroxymethyl)glutathione dehydrogenase / alcohol dehydrogenase: BN855_16730; acetaldehyde dehydrogenase / alcohol dehydrogenase: adhE; alcohol dehydrogenase, propanol-preferring: adhP; alcohol dehydrogenase: BN855_41150.
